One subsystem of AGORA2 Bacillus subtilis subsp natto BEST195, a genome-scale metabolic model of Bacillus subtilis subsp natto BEST195, version 2.01: 12 reactions and 8 genes.

reaction | equation | compartment | EC | gene rule | PMID
DCMP Deaminase | dCMP + H2O + H+ <=> dUMP + Ammonium | cytosol | 3.5.4.12 | BSNT_RS13220 | -
5-Nucleotidase (dUMP) | dUMP + H2O => Deoxyuridine + phosphate | cytosol | 3.1.3.5, 3.1.3.89 | BSNT_RS04300 or BSNT_RS05220 | -
NAD dependent dihydoorotic acid dehydrogenase | (S)-dihydroorotate + NAD+ => H+ + NADH + Orotate | cytosol | - | 645657.3.2596_10.peg or 645657.3.2597_11.peg | -
DUTP Diphosphatase | dUTP + H2O => dUMP + H+ + Diphosphate | cytosol | 3.6.1.-, 3.6.1.23, 3.6.1.9 | BSNT_RS10055 | -
5-Nucleotidase (UMP) | H2O + UMP => phosphate + Uridine | cytosol | 3.1.3.5 | BSNT_RS04300 or BSNT_RS05220 | -
Pyrimidine-Nucleoside Phosphorylase (Uracil) | phosphate + Uridine <=> alpha-D-Ribose 1-phosphate + uracil | cytosol | 2.4.2.2, 2.4.2.3 | BSNT_RS20990 | -
pyrimidine nucleoside phosphorylase cytosine | cytosine + alpha-D-Ribose 1-phosphate <=> Cytidine + phosphate | cytosol | 2.4.2.2 | BSNT_RS20990 | -
Cytidine Deaminase | Cytidine + H2O + H+ => Ammonium + Uridine | cytosol | 3.5.4.5 | BSNT_RS13070 | -
5-Nucleotidase (dCMP) | dCMP + H2O => Deoxycytidine + phosphate | cytosol | 3.1.3.5, 3.1.3.89 | BSNT_RS04300 or BSNT_RS05220 | -
Deoxycytidine Deaminase | Deoxycytidine + H2O + H+ => Deoxyuridine + Ammonium | cytosol | 3.5.4.5 | BSNT_RS13070 | -
5-Nucleotidase (CMP) | CMP + H2O => Cytidine + phosphate | cytosol | 3.1.3.5, 3.1.3.91 | BSNT_RS04300 or BSNT_RS05220 | -
5-Nucleotidase (dTMP) | dTMP + H2O => phosphate + Thymidine | cytosol | 3.1.3.35, 3.1.3.5, 3.1.3.89 | BSNT_RS04300 or BSNT_RS05220 | -

Genes: BSNT_RS13070, BSNT_RS13220, 645657.3.2596_10.peg, 645657.3.2597_11.peg, BSNT_RS10055, BSNT_RS04300, BSNT_RS05220, BSNT_RS20990

Subsystem: Pyrimidine catabolism